Pathway: Tryptophan metabolism - Mycobacteroides abscessus subsp. massiliense GO 06
KEGG pathway mmv00380
Organism: Mycobacteroides abscessus subsp. massiliense GO 06 (Prokaryotes > Bacteria > Actinomycetota > Mycobacteroides)
Projected from a reference pathway through KEGG orthologs, so not all of it need apply to this organism.
Class: Metabolism > Amino acid metabolism

## Reactions
  3-Hydroxyanthranilate => Cinnavalininate. 2 3-Hydroxyanthranilate + 4 Oxygen <=> Cinnavalininate + 2 Superoxide + 2 Hydrogen peroxide + 2 H+ (R02670, EC 1.11.1.21, 1.11.1.6). Catalysed by catalase: MYCMA_0183, MYCMA_0950, katE (MYCMA_1367); catalase-peroxidase: MYCMA_1343.
  Indole-3-acetaldehyde => Indole-3-acetate. Indole-3-acetaldehyde + NAD+ + H2O <=> Indole-3-acetate + NADH + H+ (R02678, EC 1.2.1.3). Catalysed by aldehyde dehydrogenase (NAD+): MYCMA_0653, MYCMA_2484, MYCMA_2541.
  (Indol-3-yl)acetamide => Indole-3-acetate. (Indol-3-yl)acetamide + H2O <=> Indole-3-acetate + Ammonia (R03096, EC 3.5.1.4). Catalysed by amidase: MYCMA_0384, MYCMA_0915, MYCMA_1155.
  2-Oxoadipate => Glutaryl-CoA. 2-Oxoadipate + CoA + NAD+ <=> Glutaryl-CoA + CO2 + NADH + H+ (R01933, EC 1.2.1.-). Catalysed by dihydrolipoyl dehydrogenase: MYCMA_2301.
  Glutaryl-CoA => Crotonoyl-CoA. Glutaryl-CoA + Electron-transferring flavoprotein <=> Crotonoyl-CoA + Reduced electron-transferring flavoprotein + CO2 (R02488, EC 1.3.8.6). Catalysed by glutaryl-CoA dehydrogenase: MYCMA_0423, MYCMA_2545.
  Crotonoyl-CoA => (S)-3-Hydroxybutanoyl-CoA. (S)-3-Hydroxybutanoyl-CoA <=> Crotonoyl-CoA + H2O (R03026, EC 4.2.1.17). Catalysed by enoyl-CoA hydratase: MYCMA_0628, MYCMA_1496, MYCMA_1864; 3-hydroxyacyl-CoA dehydrogenase / enoyl-CoA hydratase / 3-hydroxybutyryl-CoA epimerase: MYCMA_0437.
  (S)-3-Hydroxybutanoyl-CoA => Acetoacetyl-CoA. (S)-3-Hydroxybutanoyl-CoA + NAD+ <=> Acetoacetyl-CoA + NADH + H+ (R01975, EC 1.1.1.35). Catalysed by 3-hydroxyacyl-CoA dehydrogenase / enoyl-CoA hydratase / 3-hydroxybutyryl-CoA epimerase: MYCMA_0437.
  Acetoacetyl-CoA => Acetyl-CoA. 2 Acetyl-CoA <=> CoA + Acetoacetyl-CoA (R00238, EC 2.3.1.9). Catalysed by acetyl-CoA C-acetyltransferase: MYCMA_0436, MYCMA_04600, MYCMA_05375, MYCMA_0634, MYCMA_0790, MYCMA_12185, MYCMA_2468.
  5-Hydroxyindoleacetaldehyde => 5-Hydroxyindoleacetate. 5-Hydroxyindoleacetaldehyde + NAD+ + H2O <=> 5-Hydroxyindoleacetate + H+ + NADH (R04903, EC 1.2.1.3). Catalysed by aldehyde dehydrogenase (NAD+): MYCMA_0653, MYCMA_2484, MYCMA_2541.
